Reactions with no subsystem in Bacillus cereus (strain 03BB102) (part 1 of 6)
Subsystem of Path2Models BMID000000140681, a genome-scale metabolic model of Bacillus cereus (strain 03BB102). It holds 775 reactions and 666 genes.

- H2O + cystathionine <=> homocysteine zwitterion + NH4(+) + pyruvate in the intracellular. Cystathionine L-homocysteine-lyase (deaminating) (EC 4.4.1.8), encoded by BCA_4368 or BCA_4484 or BCA_5043 or BCA_5044. KEGG R01285.
- H(+) + 2 L-methionine zwitterion <=> S-methyl-L-methionine zwitterion + homocysteine zwitterion in the intracellular. MNXR2930_i (EC 2.1.1.10), encoded by MetaCyc_GH22_4300_MONOMER.
- alpha-aminobutyric acid + H2O <=> 2-oxobutanoate + NH4(+) + 2 H(+) in the intracellular. RXN-14033, encoded by MetaCyc_GH22_4701_MONOMER.
- H2O + 4-aminoimidazole <=> 2 H(+) + NH4(+) + 4-imidazolone in the intracellular. MNXR37249_i (EC 3.5.4.8), no gene assigned.
- H(+) + H2O + 4-imidazolone <=> N-formimidoylglycine zwitterion in the intracellular. MNXR37275_i (EC 3.5.2.-), no gene assigned.
- NH4(+) + hydrogen peroxide + pyruvate <=> D-alanine zwitterion + H2O + dioxygen in the intracellular. D-alanine:oxygen oxidoreductase (deaminating) (EC 1.4.3.19, 1.4.3.3), encoded by MetaCyc_GH22_2870_MONOMER or MetaCyc_GH22_765_MONOMER. KEGG R05861.
- CoA + 2-amino-4-oxopentanoic acid zwitterion <=> D-alanine zwitterion + acetyl-CoA(4-) in the intracellular. 2-amino-4-ketopentanoate thiolase (EC 2.3.1.-), no gene assigned. KEGG R00399.
- acetyl-CoA(4-) + Carboxybiotin-carboxyl-carrier protein <=> malonyl-CoA(5-) + Holo-[carboxylase] in the intracellular. Acetyl-CoA:carbon-dioxide ligase (ADP-forming) (EC 6.4.1.2), encoded by BCA_2632 or BCA_2633 or BCA_4293 or BCA_4294 or BCA_4710 or BCA_4711. KEGG R04386.
- ATP + bicarbonate + Holo-[carboxylase] <=> Carboxybiotin-carboxyl-carrier protein + ADP + phosphate in the intracellular. biotin-carboxyl-carrier-protein:carbon-dioxide ligase (ADP-forming) (EC 6.3.4.14), encoded by BCA_2632 or BCA_4293 or BCA_2633 or BCA_4294 or BCA_4710 or BCA_4711. KEGG R04385.
- CoA + pyruvate + NAD(+) <=> NADH(2-) + CO(2) + acetyl-CoA(4-) in the intracellular. pyruvate:NAD+ 2-oxidoreductase (CoA-acetylating) (EC 1.2.1.-, 1.2.1.51, 1.2.4.1, 1.8.1.4, 2.3.1.12), encoded by BCA_0528 or BCA_2855 or BCA_2856 or BCA_2857 or BCA_2858 or BCA_4074 or BCA_4075 or BCA_4076 or BCA_4077 or BCA_4272 or MetaCyc_GH22_4014_MONOMER. KEGG R00209.
- acetoacetate + L-3-aminobutanoyl-CoA(3-) <=> acetyl-CoA(4-) + (5S)-5-amino-3-oxohexanoic acid zwitterion in the intracellular. MNXR20687_i, no gene assigned.
- H(+) + CoA + H2O + N-acetylglutaminylglutamine <=> acetyl-CoA(4-) + 2 L-glutamine zwitterion in the intracellular. MNXR63000_i, no gene assigned.
- H(+) + acetyl-CoA(4-) + malonyl-CoA <=> CoA + CO(2) + acetoacetyl-CoA in the intracellular. MNXR62395_i (EC 2.3.1.194), encoded by MetaCyc_GH22_2593_MONOMER.
- diphosphate(3-) + AMP + acetoacetyl-CoA <=> CoA + acetoacetate + ATP in the intracellular. MNXR61848_i (EC 6.2.1.16), encoded by MetaCyc_GH22_2593_MONOMER.
- acetoacetate + succinyl-CoA <=> succinate(2-) + acetoacetyl-CoA in the intracellular. MNXR64155_i (EC 2.8.3.5), no gene assigned.
- CoA + acetoacetyl-CoA <=> 2 acetyl-CoA(4-) in the intracellular. MNXR61851_i (EC 2.3.1.9), encoded by MetaCyc_GH22_3670_MONOMER or MetaCyc_GH22_5081_MONOMER or MetaCyc_GH22_5420_MONOMER or MetaCyc_GH22_4073_MONOMER.
- CoA + a [methyl-Co(III) corrinoid Fe-S protein] + carbon monoxide <=> acetyl-CoA(4-) + a [Co(I) corrinoid Fe-S protein] in the intracellular. MNXR61853_i (EC 2.3.1.169), encoded by MetaCyc_GH22_4692_MONOMER.
- H(+) + ADP + phosphate + malonyl-CoA <=> acetyl-CoA(4-) + ATP + bicarbonate in the intracellular. MNXR61852_i (EC 6.4.1.2), encoded by MetaCyc_GH22_2588_MONOMER or MetaCyc_GH22_2589_MONOMER or MetaCyc_GH22_4230_MONOMER or MetaCyc_GH22_4229_MONOMER or MetaCyc_GH22_4643_MONOMER or MetaCyc_GH22_4644_MONOMER.
- H(+) + 3-oxo-24-(isopropanoyl)-cholest-4,24-dien-26-oyl-CoA + ADP + phosphate <=> 3-oxo-24-ethyl-cholest-4,24-dien-26-oyl-CoA + ATP + bicarbonate in the intracellular. MNXR22361_i (EC 6.4.1.-), no gene assigned.
- 3-oxo-24-ethyl-cholest-4,24-dien-26-oyl-CoA + AH2 <=> 3-oxo-24-ethyl-cholest-4-en-26-oyl-CoA + an oxidized electron acceptor in the intracellular. MNXR62687_i (EC 1.3.99.-), no gene assigned.
- 2 H(+) + 3-oxo-24-ethyl-cholest-4-en-26-oate + CoA + ATP <=> 3-oxo-24-ethyl-cholest-4-en-26-oyl-CoA + diphosphate(3-) + AMP in the intracellular. MNXR22363_i (EC 6.2.1.-), no gene assigned.
- diphosphate(3-) + AMP + a (R)-2-hydroxy straight chain 2,3,4-saturated fatty acyl CoA <=> CoA + ATP + a (R)-2-hydroxy straight chain 2,3,4-saturated fatty acid in the intracellular. MNXR64146_i (EC 6.2.1.-), no gene assigned.
- ATP + octanoate + lipoylprotein <=> diphosphate(3-) + AMP + a [lipoyl-carrier protein] N6-octanoyl-L-lysine in the intracellular. MNXR63877_i, no gene assigned.
- an octanoyl-[acp] + lipoylprotein <=> a [lipoyl-carrier protein] N6-octanoyl-L-lysine + holo-[acyl-carrier protein] in the intracellular. MNXR63989_i (EC 2.3.1.181), no gene assigned.
- 2 5'-deoxyadenosine + 2 L-methionine zwitterion + a [lipoyl-carrier protein] N6-lipoyl-L-lysine <=> 2 S-adenosyl-L-methionine + a [lipoyl-carrier protein] N6-octanoyl-L-lysine + 2 hydrogen sulfide in the intracellular. MNXR63990_i (EC 2.8.1.8), encoded by MetaCyc_GH22_5033_MONOMER.
- S-adenosyl-L-homocysteine + N7-methylguanine46 in tRNA <=> guanine46 in tRNA + S-adenosyl-L-methionine in the intracellular. MNXR24845_i (EC 2.1.1.33), encoded by MetaCyc_GH22_4753_MONOMER.
- S-adenosyl-L-methionine + an inactive ribonucleoside triphosphate reductase <=> an active ribonucleoside triphosphate reductase + 5'-deoxyadenosine + L-methionine zwitterion in the intracellular. MNXR20781_i (EC 1.97.1.-), encoded by MetaCyc_GH22_3645_MONOMER.
- H(+) + biotin + 2 5'-deoxyadenosine + 2 L-methionine zwitterion + an unsulfurated sulfur acceptor <=> dethiobiotin(1-) + 2 S-adenosyl-L-methionine + S-sulfanyl-[acceptor] in the intracellular. MNXR49040_i (EC 2.8.1.6), encoded by MetaCyc_GH22_4163_MONOMER.
- H(+) + S-adenosyl-L-homocysteine + 5'-deoxyadenosine + L-methionine zwitterion + an unsulfurated sulfur acceptor + 2-methylthio-N-6-isopentyl adenosine-37 tRNA <=> 2 S-adenosyl-L-methionine + N-6-isopentyl adenosine-37 tRNA + S-sulfanyl-[acceptor] in the intracellular. MNXR49860_i (EC 2.8.1.-), encoded by MetaCyc_GH22_3815_MONOMER.
- an L-cysteine desulfurase + S-sulfanyl-[acceptor] <=> an [L-cysteine desulfurase]-S-sulfanyl-L-cysteine + a sulfur acceptor in the intracellular. MNXR49618_i, encoded by MetaCyc_GH22_4478_MONOMER or MetaCyc_GH22_5043_MONOMER.
- AMP + an L-cysteine desulfurase + a thiocarboxy-adenylated-[ThiS-Protein] <=> an [L-cysteine desulfurase]-S-sulfanyl-L-cysteine + a carboxy-adenylated-[ThiS sulfur-carrier protein] in the intracellular. MNXR22265_i, no gene assigned.
- L-cysteine zwitterion + an L-cysteine desulfurase <=> L-alanine zwitterion + an [L-cysteine desulfurase]-S-sulfanyl-L-cysteine in the intracellular. MNXR24160_i (EC 2.8.1.7), encoded by MetaCyc_GH22_4478_MONOMER or MetaCyc_GH22_5043_MONOMER.
- H(+) + a pimelyl-[acp] + L-alanine zwitterion <=> 8-amino-7-oxononanoic acid zwitterion + CO(2) + holo-[acyl-carrier protein] in the intracellular. MNXR37414_i (EC 2.3.1.47), encoded by MetaCyc_GH22_4166_MONOMER.
- a 1,2-diacylglycerol-3-phosphate + holo-[acyl-carrier protein] <=> 1-acyl-sn-glycerol 3-phosphate + acyl-[acyl-carrier protein] in the intracellular. acyl-ACP:1-acyl-sn-glycerol-3-phosphate 2-O-acyltransferase (EC 2.3.1.51), encoded by MetaCyc_GH22_243_MONOMER or MetaCyc_GH22_2282_MONOMER. KEGG R09381.
- a 1,2-diacylglycerol-3-phosphate + holo-[acyl-carrier protein] <=> 1-acyl-sn-glycerol 3-phosphate + a 2,3,4-saturated fatty acyl-[acp] in the intracellular. MNXR63931_i (EC 2.3.1.51), no gene assigned.
- sn-glycerol 3-phosphate(2-) + acyl-[acyl-carrier protein] <=> 1-acyl-sn-glycerol 3-phosphate + holo-[acyl-carrier protein] in the intracellular. acyl-ACP:sn-glycerol-3-phosphate 1-O-acyltransferase (EC 2.3.1.15), encoded by MetaCyc_GH22_2486_MONOMER or MetaCyc_GH22_3647_MONOMER or MetaCyc_GH22_3897_MONOMER. KEGG R09380.
- 1-palmitoyl-sn-glycerol 3-phosphate + a palmitoyl-[acp] <=> dipalmitoyl phosphatidate + holo-[acyl-carrier protein] in the intracellular. MNXR38007_i (EC 2.3.1.51), no gene assigned.
- H2O + a palmitoyl-[acp] <=> H(+) + palmitate + holo-[acyl-carrier protein] in the intracellular. MNXR37887_i (EC 3.1.2.14), no gene assigned.
- a 3-oxo-pimelyl-[acp] methyl ester + CO(2) + holo-[acyl-carrier protein] <=> a glutaryl-[acp] methyl ester + a malonyl-[acp] in the intracellular. MNXR37413_i (EC 2.3.1.41), encoded by MetaCyc_GH22_1185_MONOMER or MetaCyc_GH22_1186_MONOMER.
- H(+) + an enoylglutaryl-[acp] methyl ester + NADPH <=> a glutaryl-[acp] methyl ester + NADP(+) in the intracellular. MNXR21508_i (EC 1.3.1.10), no gene assigned.
- H(+) + (S)-2-hydroxy-2-ethyl-3-oxobutanoate + NADPH <=> (2R,3R)-2,3-dihydroxy-3-methylpentanoate + NADP(+) in the intracellular. MNXR3146_i (EC 1.1.1.86), encoded by MetaCyc_GH22_1420_MONOMER or MetaCyc_GH22_1816_MONOMER.
- H(+) + NADPH + a 3-oxo-octanoyl-[acp] <=> a (R)-3-hydroxyoctanoyl-[acp] + NADP(+) in the intracellular. MNXR23868_i (EC 1.1.1.100), no gene assigned.
- H2O + a trans oct-2-enoyl-[acp] <=> a (R)-3-hydroxyoctanoyl-[acp] in the intracellular. MNXR20007_i (EC 4.2.1.59), no gene assigned.
- H(+) + a cis,cis-delta9,21-3-oxo-C40:2-[acp] + NADPH <=> a cis,cis-delta9,21-3-hydroxyC40:2-[acp] + NADP(+) in the intracellular. MNXR64037_i (EC 1.1.1.100), encoded by MetaCyc_GH22_3895_MONOMER.
- H(+) + NADPH + a 3-oxo-decanoyl-[acp] <=> NADP(+) + an (R)-3-hydroxydecanoyl-[acp] in the intracellular. MNXR23871_i (EC 1.1.1.100), no gene assigned.
- H2O + a trans-Δ2-decenoyl-[acp] <=> an (R)-3-hydroxydecanoyl-[acp] in the intracellular. MNXR20342_i (EC 4.2.1.59), no gene assigned.
- H(+) + a cis,cis-delta17,35-3-oxo-C54:2-[acp] + NADPH <=> a cis,cis-delta17,35-3-hydroxyC54:2-[acp] + NADP(+) in the intracellular. MNXR64025_i (EC 1.1.1.100), encoded by MetaCyc_GH22_3895_MONOMER.
- H(+) + a cis,cis-delta5,17-3-oxo-C36:2-[acp] + NADPH <=> a cis,cis-delta5,17-3-hydroxyC36:2[acp] + NADP(+) in the intracellular. MNXR64058_i (EC 1.1.1.100), encoded by MetaCyc_GH22_3895_MONOMER.
- H(+) + NADPH + a 3-oxo-dodecanoyl-[acp] <=> a (R)-3-hydroxydodecanoyl-[acp] + NADP(+) in the intracellular. MNXR23874_i (EC 1.1.1.100), no gene assigned.
- H2O + a trans dodec-2-enoyl-[acp] <=> a (R)-3-hydroxydodecanoyl-[acp] in the intracellular. MNXR23875_i (EC 4.2.1.59), no gene assigned.
- H(+) + a cis,cis-delta11,23-3-oxo-C42:2-[acp] + NADPH <=> a cis,cis-delta11,23-3-hydroxyC42:2-[acp] + NADP(+) in the intracellular. MNXR64075_i (EC 1.1.1.100), encoded by MetaCyc_GH22_3895_MONOMER.
- a quinone + NADPH <=> NADP(+) + semiquinone in the intracellular. NADPH2:quinone oxidoreductase (EC 1.6.5.5), encoded by MetaCyc_GH22_817_MONOMER or MetaCyc_GH22_3421_MONOMER or MetaCyc_GH22_3423_MONOMER. KEGG R02364.
- H(+) + NADPH + an acetoacetyl-[acp] <=> NADP(+) + a (R)-3-hydroxybutanoyl-[acp] in the intracellular. MNXR23861_i (EC 1.1.1.100), encoded by MetaCyc_GH22_3895_MONOMER.
- H2O + a crotonyl-[acp] <=> a (R)-3-hydroxybutanoyl-[acp] in the intracellular. MNXR20006_i (EC 4.2.1.59), no gene assigned.
- H(+) + NADPH + 3-oxo-eicosatrienoyl-CoA <=> NADP(+) + 3-hydroxy-eicosatrienoyl-CoA in the intracellular. MNXR62733_i (EC 1.1.1.100), encoded by MetaCyc_GH22_3895_MONOMER.
- H(+) + a cis-delta17-3-oxo-C36:1-[acp] + NADPH <=> a cis-delta17-3-hydroxyC36:1-[acp] + NADP(+) in the intracellular. MNXR64086_i (EC 1.1.1.100), no gene assigned.
- H(+) + NADPH + a 3-oxo-hexanoyl-[acp] <=> an (R)-3-hydroxyhexanoyl-[acp] + NADP(+) in the intracellular. MNXR23864_i (EC 1.1.1.100), no gene assigned.
- H2O + a trans hex-2-enoyl-[acp] <=> an (R)-3-hydroxyhexanoyl-[acp] in the intracellular. MNXR23865_i (EC 4.2.1.59), no gene assigned.
- H(+) + a 3-oxo-cis-Δ9-hexadecenoyl-[acp] + NADPH <=> a 3R-hydroxy cis Δ9-hexadecenoyl-[acp] + NADP(+) in the intracellular. MNXR20969_i (EC 1.1.1.100), no gene assigned.
- a 3R-hydroxy cis Δ9-hexadecenoyl-[acp] <=> a trans-Δ3-cis-Δ9-hexadecenoyl-[acp] + H2O in the intracellular. MNXR20970_i (EC 4.2.1.59), no gene assigned.
- H(+) + a trans-Δ3-cis-Δ9-hexadecenoyl-[acp] + NADPH <=> NADP(+) + a palmitoleoyl-[acp] in the intracellular. MNXR20971_i (EC 1.3.1.10), no gene assigned.
- H2O + a palmitoleoyl-[acp] <=> H(+) + holo-[acyl-carrier protein] + palmitoleate in the intracellular. MNXR37888_i (EC 3.1.2.14), no gene assigned.
- a cis-delta15-C34:1-[acp] + a malonyl-[acp] <=> a cis-delta17-3-oxo-C36:1-[acp] + CO(2) + holo-[acyl-carrier protein] in the intracellular. MNXR64084_i (EC 2.3.1.41), encoded by MetaCyc_GH22_1185_MONOMER or MetaCyc_GH22_1186_MONOMER.
- a 3-oxo-cis-Δ7-tetradecenoyl-[acp] + CO(2) + holo-[acyl-carrier protein] <=> a cis-Δ5-dodecenoyl-[acp] + a malonyl-[acp] in the intracellular. MNXR37315_i (EC 2.3.1.41), encoded by MetaCyc_GH22_1185_MONOMER or MetaCyc_GH22_1186_MONOMER.
- H(+) + a trans-Δ3-cis-Δ5-dodecenoyl-[acp] + NADPH <=> a cis-Δ5-dodecenoyl-[acp] + NADP(+) in the intracellular. MNXR24132_i (EC 1.3.1.10), no gene assigned.
- H(+) + NADPH + a 3-oxo-docosapentaenoyl [acp] <=> NADP(+) + 3R-hydroxy-docosapentaenoyl [acp] in the intracellular. MNXR62742_i (EC 1.1.1.100), no gene assigned.
- H(+) + a cis,cis-delta7,25-3-oxo-C44:2-[acp] + NADPH <=> a cis,cis-delta7,25-3-hydroxyC44:2-[acp] + NADP(+) in the intracellular. MNXR64056_i (EC 1.1.1.100), encoded by MetaCyc_GH22_3895_MONOMER.
- H(+) + a cis-delta5-3-oxo-C24:1-[acp] + NADPH <=> a cis-delta5-3-hydroxyC24:1-[acp] + NADP(+) in the intracellular. MNXR64080_i (EC 1.1.1.100), no gene assigned.
- H(+) + a 3-oxo-stearoyl-[acp] + NADPH <=> a (R)-3-hydroxystearoyl-[acp] + NADP(+) in the intracellular. MNXR23932_i (EC 1.1.1.100), no gene assigned.
- a trans-octadec-2-enoyl-[acp] + H2O <=> a (R)-3-hydroxystearoyl-[acp] in the intracellular. MNXR23933_i (EC 4.2.1.59), no gene assigned.
- H(+) + a cis,cis-delta15,33-3-oxo-C52:2-[acp] + NADPH <=> a cis,cis-delta15,33-3-hydroxy C52:2-[acp] + NADP(+) in the intracellular. MNXR64017_i (EC 1.1.1.100), encoded by MetaCyc_GH22_3895_MONOMER.
- H(+) + a cis,cis-delta5,23-3-oxo-C42:2-[acp] + NADPH <=> a cis,cis-delta5,23-3-hydroxyC42:2-[acp] + NADP(+) in the intracellular. MNXR64024_i (EC 1.1.1.100), encoded by MetaCyc_GH22_3895_MONOMER.
- NADPH + a 3-oxo-behenoyl-[acp] <=> NADP(+) + a (R)-3-hydroxybehenoyl-[acp] in the intracellular. MNXR24442_i (EC 1.1.1.100), encoded by MetaCyc_GH22_3895_MONOMER.
- H(+) + a cis,cis-delta19,31-3-oxo-C50:2-[acp] + NADPH <=> a cis,cis-delta19,31-3-hydroxyC50:2-[acp] + NADP(+) in the intracellular. MNXR64091_i (EC 1.1.1.100), encoded by MetaCyc_GH22_3895_MONOMER.
- H(+) + a 3-oxo-pimelyl-[acp] methyl ester + NADPH <=> a 3R-hydroxypimelyl-[acp] methyl ester + NADP(+) in the intracellular. MNXR21510_i (EC 1.1.1.100), no gene assigned.
- a 3R-hydroxypimelyl-[acp] methyl ester <=> an enoylpimelyl-[acp] methyl ester + H2O in the intracellular. MNXR21511_i (EC 4.2.1.59), no gene assigned.
- H(+) + an enoylpimelyl-[acp] methyl ester + NADPH <=> a pimelyl-[acp] methyl ester + NADP(+) in the intracellular. MNXR21512_i (EC 1.3.1.10), no gene assigned.
- H(+) + a pimelyl-[acp] + methanol <=> a pimelyl-[acp] methyl ester + H2O in the intracellular. MNXR21513_i (EC 3.1.1.85), encoded by MetaCyc_GH22_4165_MONOMER.
- H(+) + a cis,cis-delta7,19-3-oxo-C38:2-[acp] + NADPH <=> a cis,cis-delta7,19-3-hydroxyC38:2-[acp] + NADP(+) in the intracellular. MNXR64040_i (EC 1.1.1.100), encoded by MetaCyc_GH22_3895_MONOMER.
- H(+) + oxalatosuccinate(3-) + NADPH <=> D-threo-isocitrate(3-) + NADP(+) in the intracellular. MNXR5632_i (EC 1.1.1.-, 1.1.1.42), encoded by MetaCyc_GH22_4636_MONOMER.
- D-threo-isocitrate(3-) + NADP(+) <=> CO(2) + 2-oxoglutarate + NADPH in the intracellular. MNXR3069_i (EC 1.1.1.42), encoded by MetaCyc_GH22_4636_MONOMER.
- CoA + 2-oxoglutarate + NAD(+) <=> NADH(2-) + CO(2) + succinyl-CoA(5-) in the intracellular. 2-Oxoglutarate dehydrogenase complex (EC 1.2.1.52, 1.2.4.2, 1.8.1.4, 2.3.1.61), encoded by BCA_1296 or BCA_1297 or BCA_2855 or BCA_3870 or BCA_3871 or BCA_4074 or BCA_4272. KEGG R08549.
- H(+) + 3-methyl-2-oxobutanoate + Enzyme N6-(lipoyl)lysine <=> CO(2) + [Dihydrolipoyllysine-residue (2-methylpropanoyl)transferase] S-(2-methylpropanoyl)dihydrolipoyllysine in the intracellular. 3-methyl-2-oxobutanoate:[dihydrolipoyllysine-residue (2-methylpropanoyl)transferase] lipoyllysine 2-oxidoreductase (decarboxylating, acceptor-2-methylpropanoylating) (EC 1.2.4.4), encoded by BCA_4270 or BCA_4271. KEGG R01701.
- H(+) + (S)-3-methyl-2-oxovalerate + Enzyme N6-(lipoyl)lysine <=> CO(2) + [Dihydrolipoyllysine-residue (2-methylpropanoyl)transferase] S-(2-methylbutanoyl)dihydrolipoyllysine in the intracellular. (S)-3-Methyl-2-oxopentanoate:[dihydrolipoyllysine-residue (2-methylpropanoyl)transferase] lipoyllysine 2-oxidoreductase (decarboxylating, acceptor-2-methylpropanoylating) (EC 1.2.4.4), encoded by BCA_4270 or BCA_4271. KEGG R04225.
- H(+) + 4-methyl-2-oxopentanoate + Enzyme N6-(lipoyl)lysine <=> CO(2) + [Dihydrolipoyllysine-residue (2-methylpropanoyl)transferase] S-(3-methylbutanoyl)dihydrolipoyllysine in the intracellular. 4-methyl-2-oxopentanoate:[dihydrolipoyllysine-residue (2-methylpropanoyl)transferase] lipoyllysine 2-oxidoreductase (decarboxylating, acceptor-2-methylpropanoylating) (EC 1.2.4.4), encoded by BCA_4270 or BCA_4271. KEGG R01702.
- 2 H(+) + 2-oxoglutarate + Enzyme N6-(lipoyl)lysine <=> CO(2) + [Dihydrolipoyllysine-residue succinyltransferase] S-succinyldihydrolipoyllysine in the intracellular. 2-oxoglutarate:[dihydrolipoyllysine-residue succinyltransferase]-lipoyllysine 2-oxidoreductase (decarboxylating, acceptor-succinylating) (EC 1.2.4.2), encoded by BCA_1296 or BCA_1297 or BCA_2855 or BCA_3870 or BCA_3871 or BCA_4074 or BCA_4272. KEGG R01700.
- H(+) + formate <=> CO(2) + H2 in the intracellular. R09094, encoded by BCA_0621 or BCA_3667. KEGG R09094.
- NAD(+) + (2R,3S)-3-isopropylmalate(2-) <=> NADH(2-) + CO(2) + 4-methyl-2-oxopentanoate in the intracellular. RXN-13158.c (EC 1.1.1.85), encoded by BCA_1456 or MetaCyc_GH22_1422_MONOMER. KEGG R10052.
- H(+) + 4-methyl-2-oxopentanoate + an [apo BCAA dehydrogenase E2 protein] N6-lipoyl-L-lysine <=> a [apo BCAA dehydrogenase E2 protein] N6-S-[3-methylbutanoyl]dihydrolipoyl-L-lysine + CO(2) in the intracellular. MNXR61998_i (EC 1.2.4.4), encoded by MetaCyc_GH22_4206_MONOMER or MetaCyc_GH22_4207_MONOMER.
- H(+) + 2-acetyllactate + an oxidized electron acceptor <=> CO(2) + butane-2,3-dione + AH2 in the intracellular. MNXR63289_i, no gene assigned.
- AH2 + fumarate(2-) <=> succinate(2-) + an oxidized electron acceptor in the intracellular. succinate:acceptor oxidoreductase (EC 1.3.99.1), encoded by BCA_4622 or BCA_4623 or BCA_4624 or MetaCyc_GH22_4558_MONOMER or MetaCyc_GH22_4556_MONOMER or MetaCyc_GH22_4557_MONOMER. KEGG R00412.
- AH2 + hydroxylamine <=> NH4(+) + H2O + an oxidized electron acceptor in the intracellular. ammonia:acceptor oxidoreductase (EC 1.7.99.1), encoded by MetaCyc_GH22_3472_MONOMER. KEGG R00284.
- 2 H(+) + 3 AH2 + heme b + 3 dioxygen <=> Fe(2+) + 3 H2O + biliverdin(2-) + carbon monoxide + 3 an oxidized electron acceptor in the intracellular. MNXR61977_i (EC 1.14.99.3), encoded by MetaCyc_GH22_4582_MONOMER.
- 3 H(+) + 5'-deoxyadenosine + formate + L-methionine zwitterion + 4-amino-2-methyl-5-phosphonatomethylpyrimidine(2-) + carbon monoxide <=> S-adenosyl-L-methionine + 5-amino-1-(5-phosphonato-D-ribosyl)imidazol-3-ium in the intracellular. MNXR57577_i (EC 4.1.99.17), encoded by MetaCyc_GH22_5290_MONOMER.
- S-adenosyl-L-methionine + a reduced flavodoxin + a [formate C acetyltransferase]-glycine <=> a [formate C acetyltransferase]-glycin -2-yl radical + a flavodoxin semiquinone + 5'-deoxyadenosine + L-methionine zwitterion in the intracellular. MNXR49917_i (EC 1.97.1.4), encoded by MetaCyc_GH22_505_MONOMER.
- 2 H(+) + 2-iminoacetate + 5'-deoxyadenosine + L-methionine zwitterion + 4-methylphenol + an oxidized electron acceptor <=> S-adenosyl-L-methionine + AH2 + L-tyrosine zwitterion in the intracellular. MNXR57578_i (EC 4.1.99.19), no gene assigned.
- H(+) + NADPH + an oxidized electron acceptor <=> AH2 + NADP(+) in the intracellular. NADPH:acceptor oxidoreductase (EC 1.6.99.1, 1.6.99.6), encoded by MetaCyc_GH22_2067_MONOMER. KEGG R00282.
- H(+) + NADH(2-) + an oxidized electron acceptor <=> AH2 + NAD(+) in the intracellular. NADH:acceptor oxidoreductase (EC 1.6.99.3, 1.6.99.5), encoded by MetaCyc_GH22_5685_MONOMER or MetaCyc_GH22_806_MONOMER or MetaCyc_GH22_813_MONOMER or MetaCyc_GH22_5369_MONOMER or MetaCyc_GH22_3168_MONOMER. KEGG R00281.
- 2 H2O + an oxidized electron acceptor <=> hydrogen peroxide + AH2 in the intracellular. donor:hydrogen-peroxide oxidoreductase (EC 1.11.1.16, 1.11.1.21, 1.11.1.7), encoded by MetaCyc_GH22_872_MONOMER or MetaCyc_GH22_3049_MONOMER. KEGG R03532.
- 2 H2O + linoleate + an oxidized electron acceptor <=> AH2 + oleate + dioxygen in the intracellular. MNXR58323_i (EC 1.14.19.-, 1.14.19.6), encoded by MetaCyc_GH22_420_MONOMER or MetaCyc_GH22_3024_MONOMER.
- AH2 + (2E)-3-[(3aS,4S,5R,7aS)-5-hydroxy-7a-methyl-1-oxo-octahydro-1H-inden-4-yl]prop-2-enoyl-CoA <=> 5-hydroxy-3-[(3aS,4S,5R,7aS)-7a-methyl-1,5-dioxo-octahydro-1H-inden-4-yl]propanoyl-CoA + an oxidized electron acceptor in the intracellular. MNXR62680_i (EC 1.3.99.-), encoded by MetaCyc_GH22_5417_MONOMER.
- H(+) + NADPH + 3-[(3aS,4S,7aS)-7a-methyl-1,5-dioxo-octahydro-1H-inden-4-yl]propanoyl-CoA <=> 5-hydroxy-3-[(3aS,4S,5R,7aS)-7a-methyl-1,5-dioxo-octahydro-1H-inden-4-yl]propanoyl-CoA + NADP(+) in the intracellular. MNXR22342_i (EC 1.1.1.145), encoded by MetaCyc_GH22_3221_MONOMER.
- H(+) + a cis,cis-delta21,39-3-oxo-C58:2-[acp] + NADPH <=> a cis,cis-delta21,39-3-hydroxyC58:2-[acp] + NADP(+) in the intracellular. MNXR64074_i (EC 1.1.1.100), encoded by MetaCyc_GH22_3895_MONOMER.
- H(+) + a cis,cis-delta11,29-3-oxo-C48:2-[acp] + NADPH <=> a cis,cis-delta11,29-3-hydroxy C48:2-[acp] + NADP(+) in the intracellular. MNXR64085_i (EC 1.1.1.100), encoded by MetaCyc_GH22_3895_MONOMER.
- (S)-2,3,4,5-tetrahydrodipicolinate(2-) + NADP(+) + H2O <=> (4S)-4-hydroxy-2,3,4,5-tetrahydro-(2S)-dipicolinate + NADPH + H(+) in the intracellular. RXN-14014, encoded by MetaCyc_GH22_1553_MONOMER.
- H(+) + a 3-oxo-cis-Δ7-tetradecenoyl-[acp] + NADPH <=> a 3R-hydroxy cis Δ7-tetradecenoyl-[acp] + NADP(+) in the intracellular. MNXR20965_i (EC 1.1.1.100), encoded by MetaCyc_GH22_3895_MONOMER.
- a 3R-hydroxy cis Δ7-tetradecenoyl-[acp] <=> a trans-Δ3-cis-Δ7-tetradecenoyl-[acp] + H2O in the intracellular. MNXR20966_i (EC 4.2.1.59), no gene assigned.
- H(+) + a trans-Δ3-cis-Δ7-tetradecenoyl-[acp] + NADPH <=> a cis-Δ7-tetradecenoyl-[acp] + NADP(+) in the intracellular. MNXR20967_i (EC 1.3.1.10), no gene assigned.
- a 3-oxo-cis-Δ9-hexadecenoyl-[acp] + CO(2) + holo-[acyl-carrier protein] <=> a cis-Δ7-tetradecenoyl-[acp] + a malonyl-[acp] in the intracellular. MNXR37316_i (EC 2.3.1.41), no gene assigned.
- a 3-oxo-glutaryl-[acp] methyl ester + CoA + CO(2) <=> a malonyl-[acp] + malonyl-CoA methyl ester in the intracellular. MNXR62388_i (EC 2.3.1.180), no gene assigned.
- a cis-delta17-C36:1-[acp] + a malonyl-[acp] <=> a cis-delta19-3-oxo-C38:1-[acp] + CO(2) + holo-[acyl-carrier protein] in the intracellular. MNXR64009_i (EC 2.3.1.41), encoded by MetaCyc_GH22_1185_MONOMER or MetaCyc_GH22_1186_MONOMER.
- H(+) + a cis-delta19-3-oxo-C38:1-[acp] + NADPH <=> a cis-delta19-3-hydroxyC38:1-[acp] + NADP(+) in the intracellular. MNXR64012_i (EC 1.1.1.100), no gene assigned.
- H(+) + a 3-oxo-cis-vaccenoyl-[acp] + NADPH <=> a (R)-3-hydroxy-cis-vaccenoyl-[acp] + NADP(+) in the intracellular. MNXR23892_i (EC 1.1.1.100), no gene assigned.
- a (R)-3-hydroxy-cis-vaccenoyl-[acp] <=> a cis-vaccen-2-enoyl-[acp] + H2O in the intracellular. MNXR23893_i (EC 4.2.1.59), no gene assigned.
- H(+) + a cis-vaccen-2-enoyl-[acp] + NADPH <=> a cis-vaccenoyl-[acp] + NADP(+) in the intracellular. MNXR23894_i, no gene assigned.
- H(+) + cis-vaccenate + holo-[acyl-carrier protein] <=> a cis-vaccenoyl-[acp] + H2O in the intracellular. MNXR37890_i (EC 3.1.2.14), no gene assigned.
- H(+) + a cis,cis-delta13,25-3-oxo-C44:2-[acp] + NADPH <=> a cis,cis-delta13,25-3-hydroxyC44:2-[acp] + NADP(+) in the intracellular. MNXR64031_i (EC 1.1.1.100), encoded by MetaCyc_GH22_3895_MONOMER.
- H(+) + a cis-delta21-3-oxo-C40:1-[acp] + NADPH <=> a cis-delta21-3-hydroxyC40:1-[acp] + NADP(+) in the intracellular. MNXR64043_i (EC 1.1.1.100), no gene assigned.
- H(+) + NADPH + a 3-oxo-palmitoyl-[acp] <=> an (R)-3-hydroxypalmitoyl-[acp] + NADP(+) in the intracellular. MNXR23882_i (EC 1.1.1.100), no gene assigned.
- H2O + a trans hexadecenoyl-[acp] <=> an (R)-3-hydroxypalmitoyl-[acp] in the intracellular. MNXR20008_i (EC 4.2.1.59), no gene assigned.
- H(+) + a cis-delta11-3-oxo-C30:1-[acp] + NADPH <=> a cis-delta11-3-hydroxyC30:1-[acp] + NADP(+) in the intracellular. MNXR64021_i (EC 1.1.1.100), no gene assigned.
- H(+) + a cis-delta9-3-oxo-C28:1-[acp] + NADPH <=> a cis-delta9-3-hydroxyC28:1-[acp] + NADP(+) in the intracellular. MNXR64035_i (EC 1.1.1.100), no gene assigned.
- H(+) + a cis,cis-delta17,29-3-oxo-C48:2-[acp] + NADPH <=> a cis,cis-delta17,29-3-hydroxyC48:2-[acp] + NADP(+) in the intracellular. MNXR64079_i (EC 1.1.1.100), encoded by MetaCyc_GH22_3895_MONOMER.
- H(+) + H(+) + apo-4'-lycopenoate + NADPH <=> apo-4'-lycopenal + H2O + NADP(+) in the intracellular. MNXR62516_i (EC 1.2.1.-), encoded by MetaCyc_GH22_2327_MONOMER.
- H2O + aldehyde + NADP(+) <=> 2 H(+) + NADPH + fatty acid anion in the intracellular. aldehyde:NADP+ oxidoreductase (EC 1.2.1.4, 1.2.1.5), encoded by MetaCyc_GH22_2327_MONOMER. KEGG R00634.
- 2 H(+) + H2O + hnu + flavin mononucleotide + fatty acid anion <=> FMNH2 + aldehyde + dioxygen in the intracellular. Alkanal,reduced-FMN:oxygen oxidoreductase (1-hydroxylating, luminescing) (EC 1.14.14.3), encoded by MetaCyc_GH22_1965_MONOMER or MetaCyc_GH22_2054_MONOMER or MetaCyc_GH22_3422_MONOMER. KEGG R03536.
- a primary alcohol + an oxidized azurin <=> aldehyde + a reduced azurin in the intracellular. alcohol:azurin oxidoreductase (EC 1.1.9.1), encoded by MetaCyc_GH22_4418_MONOMER. KEGG R09480.
- 2 an oxidized cytochrome cL + a primary alcohol <=> 2 a reduced cytochrome cL + aldehyde in the intracellular. MNXR37386_i (EC 1.1.2.7), encoded by MetaCyc_GH22_4418_MONOMER.
- a primary alcohol + 2 an oxidized cytochrome c550 <=> aldehyde + 2 a reduced cytochrome c550 in the intracellular. MNXR37387_i (EC 1.1.2.8), encoded by MetaCyc_GH22_4418_MONOMER.
- H(+) + aldehyde + NADPH <=> NADP(+) + a primary alcohol in the intracellular. primary_alcohol:NADP+ oxidoreductase (EC 1.1.1.2, 1.1.1.71), encoded by MetaCyc_GH22_2633_MONOMER or MetaCyc_GH22_3492_MONOMER or MetaCyc_GH22_4418_MONOMER. KEGG R00625, R07328.
- [protein]-disulfide + H2O + a primary alcohol <=> alkyl hydroperoxide + 2 peptidyl-cysteine in the intracellular. MNXR61450_i (EC 1.11.1.15), encoded by MetaCyc_GH22_398_MONOMER.
- thioredoxin + alkyl hydroperoxide <=> thioredoxin disulfide + H2O + a primary alcohol in the intracellular. MNXR63926_i (EC 1.11.1.15), encoded by MetaCyc_GH22_4686_MONOMER or MetaCyc_GH22_398_MONOMER.
- H2O + glycerol 1-phosphodiester <=> H(+) + sn-glycerol 3-phosphate(2-) + a primary alcohol in the intracellular. Glycerophosphodiester glycerophosphohydrolase (EC 3.1.4.46), encoded by MetaCyc_GH22_599_MONOMER or MetaCyc_GH22_2712_MONOMER or MetaCyc_GH22_3529_MONOMER or MetaCyc_GH22_4214_MONOMER or MetaCyc_GH22_5450_MONOMER. KEGG R00857.
- H2O + an oxidized flavoprotein + a primary alcohol <=> a reduced flavoprotein + A + dioxygen in the intracellular. alkane,reduced-flavoprotein:oxygen oxidoreductase (RH-hydroxylating) (EC 1.14.14.1), encoded by MetaCyc_GH22_2673_MONOMER or MetaCyc_GH22_2678_MONOMER or MetaCyc_GH22_3159_MONOMER. KEGG R04122.